One subsystem of AUG25_reduced_model_CF_ZeLa_P6_Bio17 (LewisLabUCSD/iCHO3K), a genome-scale metabolic model of an organism or community that the file does not name: 75 reactions and 12 genes.

- h2o + keratan sulfate i -> l-fucose + keratan sulfate i, degradation product 1 in the lysosome. alpha-fucosidase, lysosomal, encoded by Fuca1.
- h2o + keratan sulfate i, degradation product 1 -> protein-linked asparagine residue (n-glycosylation site) + keratan sulfate i, degradation product 2 in the lysosome. glycosylasparaginase, lysosomal, encoded by Aga.
- h2o + keratan sulfate i, degradation product 2 -> n-acetyl-d-glucosamine + keratan sulfate i, degradation product 3 in the lysosome. endo-beta-N-acetylglucosaminidase, lysosomal, no gene assigned.
- h2o + keratan sulfate i, degradation product 3 -> n-acetylneuraminate + keratan sulfate i, degradation product 4 in the lysosome. sialidase, lysosomal, encoded by Ctsa and Glb1 and Galns and Neu1.
- h2o + keratan sulfate i, degradation product 4 -> proton + sulfate + keratan sulfate i, degradation product 5 in the lysosome. galactose-6-sulfate sulfatase, lysosomal, encoded by Ctsa and Glb1 and Galns and Neu1.
- 2 h2o + keratan sulfate i, degradation product 5 -> 2 d-galactose + keratan sulfate i, degradation product 6 in the lysosome. beta-galactosidase, lysosomal, encoded by (Ctsa and Glb1 and Galns and Neu1) or (Ctsa and Glb1).
- 3 h2o + keratan sulfate i, degradation product 6 -> 2 n-acetyl-d-glucosamine + proton + sulfate + keratan sulfate i, degradation product 8 in the lysosome. Beta-N-Acetylhexosaminidase A, Lysosomal, encoded by Hexa or (Hexa and LOC100756663 and LOC100756951 and LOC100766960).
- h2o + keratan sulfate i, degradation product 8 -> d-galactose + keratan sulfate i, degradation product 9 in the lysosome. beta-galactosidase, lysosomal, encoded by (Ctsa and Glb1 and Galns and Neu1) or (Ctsa and Glb1).
- 2 h2o + keratan sulfate i, degradation product 9 -> n-acetyl-d-glucosamine + proton + keratan sulfate i, degradation product 11 + sulfate in the lysosome. Beta-N-Acetylhexosaminidase A, Lysosomal, encoded by Hexa or (Hexa and LOC100756663 and LOC100756951 and LOC100766960).
- h2o + keratan sulfate i, degradation product 11 -> d-galactose + keratan sulfate i, degradation product 12 in the lysosome. beta-galactosidase, lysosomal, encoded by (Ctsa and Glb1 and Galns and Neu1) or (Ctsa and Glb1).
- 2 h2o + keratan sulfate i, degradation product 12 -> n-acetyl-d-glucosamine + proton + sulfate + keratan sulfate i, degradation product 14 in the lysosome. Beta-N-Acetylhexosaminidase A, Lysosomal, encoded by Hexa or (Hexa and LOC100756663 and LOC100756951 and LOC100766960).
- h2o + keratan sulfate i, degradation product 14 -> d-galactose + keratan sulfate i, degradation product 15 in the lysosome. beta-galactosidase, lysosomal, encoded by (Ctsa and Glb1 and Galns and Neu1) or (Ctsa and Glb1).
- 2 h2o + keratan sulfate i, degradation product 15 -> n-acetyl-d-glucosamine + proton + sulfate + keratan sulfate i, degradation product 17 in the lysosome. Beta-N-Acetylhexosaminidase A, Lysosomal, encoded by Hexa or (Hexa and LOC100756663 and LOC100756951 and LOC100766960).
- h2o + keratan sulfate i, degradation product 17 -> d-galactose + keratan sulfate i, degradation product 18 in the lysosome. beta-galactosidase, lysosomal, encoded by (Ctsa and Glb1 and Galns and Neu1) or (Ctsa and Glb1).
- 2 h2o + keratan sulfate i, degradation product 18 -> n-acetyl-d-glucosamine + proton + sulfate + keratan sulfate i, degradation product 20 in the lysosome. Beta-N-Acetylhexosaminidase A, Lysosomal, encoded by Hexa or (Hexa and LOC100756663 and LOC100756951 and LOC100766960).
- h2o + keratan sulfate i, degradation product 20 -> d-galactose + keratan sulfate i, degradation product 21 in the lysosome. beta-galactosidase, lysosomal, encoded by (Ctsa and Glb1 and Galns and Neu1) or (Ctsa and Glb1).
- 2 h2o + keratan sulfate i, degradation product 21 -> n-acetyl-d-glucosamine + proton + sulfate + keratan sulfate i, degradation product 23 in the lysosome. Beta-N-Acetylhexosaminidase A, Lysosomal, encoded by Hexa or (Hexa and LOC100756663 and LOC100756951 and LOC100766960).
- h2o + keratan sulfate i, degradation product 23 -> d-galactose + keratan sulfate i, degradation product 24 in the lysosome. beta-galactosidase, lysosomal, encoded by (Ctsa and Glb1 and Galns and Neu1) or (Ctsa and Glb1).
- 2 h2o + keratan sulfate i, degradation product 24 -> n-acetyl-d-glucosamine + proton + sulfate + keratan sulfate i, degradation product 26 in the lysosome. Beta-N-Acetylhexosaminidase A, Lysosomal, encoded by Hexa or (Hexa and LOC100756663 and LOC100756951 and LOC100766960).
- h2o + keratan sulfate i, degradation product 26 -> d-galactose + keratan sulfate i, degradation product 27 in the lysosome. beta-galactosidase, lysosomal, encoded by (Ctsa and Glb1 and Galns and Neu1) or (Ctsa and Glb1).
- 2 h2o + keratan sulfate i, degradation product 27 -> n-acetyl-d-glucosamine + proton + sulfate + keratan sulfate i, degradation product 29 in the lysosome. Beta-N-Acetylhexosaminidase A, Lysosomal, encoded by Hexa or (Hexa and LOC100756663 and LOC100756951 and LOC100766960).
- h2o + keratan sulfate i, degradation product 29 -> d-galactose + keratan sulfate i, degradation product 30 in the lysosome. beta-galactosidase, lysosomal, encoded by (Ctsa and Glb1 and Galns and Neu1) or (Ctsa and Glb1).
- 2 h2o + keratan sulfate i, degradation product 30 -> n-acetyl-d-glucosamine + proton + sulfate + keratan sulfate i, degradation product 32 in the lysosome. Beta-N-Acetylhexosaminidase A, Lysosomal, encoded by Hexa or (Hexa and LOC100756663 and LOC100756951 and LOC100766960).
- h2o + keratan sulfate i, degradation product 32 -> d-galactose + keratan sulfate i, degradation product 33 in the lysosome. beta-galactosidase, lysosomal, encoded by (Ctsa and Glb1 and Galns and Neu1) or (Ctsa and Glb1).
- 2 h2o + keratan sulfate i, degradation product 33 -> n-acetyl-d-glucosamine + proton + sulfate + keratan sulfate i, degradation product 35 in the lysosome. Beta-N-Acetylhexosaminidase A, Lysosomal, encoded by Hexa or (Hexa and LOC100756663 and LOC100756951 and LOC100766960).
- h2o + keratan sulfate i, degradation product 35 -> d-galactose + keratan sulfate i, degradation product 36 in the lysosome. beta-galactosidase, lysosomal, encoded by (Ctsa and Glb1 and Galns and Neu1) or (Ctsa and Glb1).
- 2 h2o + keratan sulfate i, degradation product 36 -> n-acetyl-d-glucosamine + proton + sulfate + keratan sulfate i, degradation product 38 in the lysosome. Beta-N-Acetylhexosaminidase A, Lysosomal, encoded by Hexa or (Hexa and LOC100756663 and LOC100756951 and LOC100766960).
- h2o + keratan sulfate i, degradation product 38 -> d-galactose + keratan sulfate i, degradation product 39 in the lysosome. beta-galactosidase, lysosomal, encoded by (Ctsa and Glb1 and Galns and Neu1) or (Ctsa and Glb1).
- h2o + keratan sulfate i, degradation product 39 -> n-acetyl-d-glucosamine + keratan sulfate i, degradation product 40 in the lysosome. beta-N-acetylhexosaminidase, lysosomal, encoded by (Hexa and (LOC100756663 or LOC100756951 or LOC100766960)) or Hexa or LOC100756663 or LOC100756951 or LOC100766960.
- h2o + keratan sulfate i, degradation product 40 -> d-galactose + keratan sulfate i, degradation product 41 in the lysosome. beta-galactosidase, lysosomal, encoded by (Ctsa and Glb1 and Galns and Neu1) or (Ctsa and Glb1).
- h2o + keratan sulfate i, degradation product 41 -> n-acetyl-d-glucosamine + (alpha-d-mannosyl)2-beta-d-mannosyl-n-acetylglucosamine in the lysosome. beta-N-acetylhexosaminidase, lysosomal, encoded by (Hexa and (LOC100756663 or LOC100756951 or LOC100766960)) or Hexa or LOC100756663 or LOC100756951 or LOC100766960.
- h2o + keratan sulfate ii (core 2-linked), degradation product 1 <-> proton + sulfate + keratan sulfate ii (core 2-linked), degradation product 2 in the lysosome. galactose-6-sulfate sulfatase, lysosomal, encoded by Ctsa and Glb1 and Galns and Neu1.
- 2 h2o + keratan sulfate ii (core 2-linked), degradation product 2 -> 2 d-galactose + keratan sulfate ii (core 2-linked), degradation product 3 in the lysosome. beta-galactosidase, lysosomal, encoded by (Ctsa and Glb1 and Galns and Neu1) or (Ctsa and Glb1).
- 2 h2o + keratan sulfate ii (core 2-linked), degradation product 3 -> n-acetyl-d-glucosamine + proton + sulfate + keratan sulfate ii (core 2-linked), degradation product 5 in the lysosome. Beta-N-Acetylhexosaminidase A, Lysosomal, encoded by Hexa or (Hexa and LOC100756663 and LOC100756951 and LOC100766960).
- h2o + keratan sulfate ii (core 2-linked), degradation product 5 -> d-galactose + keratan sulfate ii (core 2-linked), degradation product 6 in the lysosome. beta-galactosidase, lysosomal, encoded by (Ctsa and Glb1 and Galns and Neu1) or (Ctsa and Glb1).
- 2 h2o + keratan sulfate ii (core 2-linked), degradation product 6 -> n-acetyl-d-glucosamine + proton + sulfate + keratan sulfate ii (core 2-linked), degradation product 8 in the lysosome. Beta-N-Acetylhexosaminidase A, Lysosomal, encoded by Hexa or (Hexa and LOC100756663 and LOC100756951 and LOC100766960).
- h2o + keratan sulfate ii (core 2-linked), degradation product 8 -> d-galactose + keratan sulfate ii (core 2-linked), degradation product 9 in the lysosome. beta-galactosidase, lysosomal, encoded by (Ctsa and Glb1 and Galns and Neu1) or (Ctsa and Glb1).
- h2o + keratan sulfate ii (core 2-linked), degradation product 9 -> n-acetyl-d-glucosamine + f1alpha in the lysosome. beta-N-acetylhexosaminidase, lysosomal, encoded by (Hexa and (LOC100756663 or LOC100756951 or LOC100766960)) or Hexa or LOC100756663 or LOC100756951 or LOC100766960.
- h2o + f1alpha -> d-galactose + core6 g in the lysosome. beta-galactosidase, lysosomal, encoded by (Ctsa and Glb1 and Galns and Neu1) or (Ctsa and Glb1).
- h2o + core6 g -> n-acetyl-d-glucosamine + tn antigen g in the lysosome. N-acetylglucosaminidase, lysosomal, no gene assigned.
- proton + tn antigen g + udp c9h11n2o12p2 -> protein-linked serine residue (glycosaminoglycan attachment site) + udp-n-acetyl-d-galactosamine in the lysosome. Alpha-N-Acetylgalactosaminidase, encoded by Naga.
- proton + tn antigen g + udp c9h11n2o12p2 -> udp-n-acetyl-d-galactosamine + protein-linked serine or threonine residue (o-glycosylation site) in the lysosome. N-acetylgalactosaminidase, alpha-, encoded by Naga.
- h2o + keratan sulfate ii (core 2-linked), degradation product 3 <-> proton + sulfate + keratan sulfate ii (core 2-linked), degradation product 4 in the lysosome. N-acetylglucosamine-6-sulfatase, lysosomal, encoded by Gns.
- h2o + keratan sulfate ii (core 2-linked), degradation product 4 -> n-acetyl-d-glucosamine + keratan sulfate ii (core 2-linked), degradation product 5 in the lysosome. beta-N-acetylhexosaminidase, lysosomal, encoded by (Hexa and (LOC100756663 or LOC100756951 or LOC100766960)) or Hexa or LOC100756663 or LOC100756951 or LOC100766960.
- h2o + keratan sulfate ii (core 2-linked), degradation product 6 <-> proton + sulfate + keratan sulfate ii (core 2-linked), degradation product 7 in the lysosome. N-acetylglucosamine-6-sulfatase, lysosomal, encoded by Gns.
- h2o + keratan sulfate ii (core 2-linked), degradation product 7 -> n-acetyl-d-glucosamine + keratan sulfate ii (core 2-linked), degradation product 8 in the lysosome. beta-N-acetylhexosaminidase, lysosomal, encoded by (Hexa and (LOC100756663 or LOC100756951 or LOC100766960)) or Hexa or LOC100756663 or LOC100756951 or LOC100766960.
- h2o + keratan sulfate ii (core 4-linked), degradation product 1 <-> proton + sulfate + keratan sulfate ii (core 4-linked), degradation product 2 in the lysosome. galactose-6-sulfate sulfatase, lysosomal, encoded by Ctsa and Glb1 and Galns and Neu1.
- 2 h2o + keratan sulfate ii (core 4-linked), degradation product 2 -> 2 d-galactose + keratan sulfate ii (core 4-linked), degradation product 3 in the lysosome. beta-galactosidase, lysosomal, encoded by (Ctsa and Glb1 and Galns and Neu1) or (Ctsa and Glb1).
- 3 h2o + keratan sulfate ii (core 4-linked), degradation product 3 -> 2 n-acetyl-d-glucosamine + proton + sulfate + keratan sulfate ii (core 2-linked), degradation product 5 in the lysosome. Beta-N-Acetylhexosaminidase A, Lysosomal, encoded by Hexa or (Hexa and LOC100756663 and LOC100756951 and LOC100766960).
- h2o + keratan sulfate ii (core 4-linked), degradation product 3 <-> proton + sulfate + keratan sulfate ii (core 4-linked), degradation product 4 in the lysosome. N-acetylglucosamine-6-sulfatase, lysosomal, encoded by Gns.
- 2 h2o + keratan sulfate ii (core 4-linked), degradation product 4 -> 2 n-acetyl-d-glucosamine + keratan sulfate ii (core 2-linked), degradation product 5 in the lysosome. beta-N-acetylhexosaminidase, lysosomal, encoded by (Hexa and (LOC100756663 or LOC100756951 or LOC100766960)) or Hexa or LOC100756663 or LOC100756951 or LOC100766960.
- h2o + keratan sulfate i, degradation product 36 -> proton + sulfate + keratan sulfate i, degradation product 37 in the lysosome. N-acetylglucosamine-6-sulfatase, lysosomal, encoded by Gns.
- h2o + keratan sulfate i, degradation product 37 -> n-acetyl-d-glucosamine + keratan sulfate i, degradation product 38 in the lysosome. beta-N-acetylhexosaminidase, lysosomal, encoded by (Hexa and (LOC100756663 or LOC100756951 or LOC100766960)) or Hexa or LOC100756663 or LOC100756951 or LOC100766960.
- h2o + keratan sulfate i, degradation product 33 -> proton + sulfate + keratan sulfate i, degradation product 34 in the lysosome. N-acetylglucosamine-6-sulfatase, lysosomal, encoded by Gns.
- h2o + keratan sulfate i, degradation product 34 -> n-acetyl-d-glucosamine + keratan sulfate i, degradation product 35 in the lysosome. beta-N-acetylhexosaminidase, lysosomal, encoded by (Hexa and (LOC100756663 or LOC100756951 or LOC100766960)) or Hexa or LOC100756663 or LOC100756951 or LOC100766960.
- h2o + keratan sulfate i, degradation product 30 -> proton + sulfate + keratan sulfate i, degradation product 31 in the lysosome. N-acetylglucosamine-6-sulfatase, lysosomal, encoded by Gns.
- h2o + keratan sulfate i, degradation product 31 -> n-acetyl-d-glucosamine + keratan sulfate i, degradation product 32 in the lysosome. beta-N-acetylhexosaminidase, lysosomal, encoded by (Hexa and (LOC100756663 or LOC100756951 or LOC100766960)) or Hexa or LOC100756663 or LOC100756951 or LOC100766960.
- h2o + keratan sulfate i, degradation product 27 -> proton + sulfate + keratan sulfate i, degradation product 28 in the lysosome. N-acetylglucosamine-6-sulfatase, lysosomal, encoded by Gns.
- h2o + keratan sulfate i, degradation product 28 -> n-acetyl-d-glucosamine + keratan sulfate i, degradation product 29 in the lysosome. beta-N-acetylhexosaminidase, lysosomal, encoded by (Hexa and (LOC100756663 or LOC100756951 or LOC100766960)) or Hexa or LOC100756663 or LOC100756951 or LOC100766960.
- h2o + keratan sulfate i, degradation product 24 -> proton + sulfate + keratan sulfate i, degradation product 25 in the lysosome. N-acetylglucosamine-6-sulfatase, lysosomal, encoded by Gns.
- h2o + keratan sulfate i, degradation product 25 -> n-acetyl-d-glucosamine + keratan sulfate i, degradation product 26 in the lysosome. beta-N-acetylhexosaminidase, lysosomal, encoded by (Hexa and (LOC100756663 or LOC100756951 or LOC100766960)) or Hexa or LOC100756663 or LOC100756951 or LOC100766960.
- h2o + keratan sulfate i, degradation product 21 -> proton + sulfate + keratan sulfate i, degradation product 22 in the lysosome. N-acetylglucosamine-6-sulfatase, lysosomal, encoded by Gns.
- h2o + keratan sulfate i, degradation product 22 -> n-acetyl-d-glucosamine + keratan sulfate i, degradation product 23 in the lysosome. beta-N-acetylhexosaminidase, lysosomal, encoded by (Hexa and (LOC100756663 or LOC100756951 or LOC100766960)) or Hexa or LOC100756663 or LOC100756951 or LOC100766960.
- h2o + keratan sulfate i, degradation product 18 -> proton + sulfate + keratan sulfate i, degradation product 19 in the lysosome. N-acetylglucosamine-6-sulfatase, lysosomal, encoded by Gns.
- h2o + keratan sulfate i, degradation product 19 -> n-acetyl-d-glucosamine + keratan sulfate i, degradation product 20 in the lysosome. beta-N-acetylhexosaminidase, lysosomal, encoded by (Hexa and (LOC100756663 or LOC100756951 or LOC100766960)) or Hexa or LOC100756663 or LOC100756951 or LOC100766960.
- h2o + keratan sulfate i, degradation product 15 -> proton + sulfate + keratan sulfate i, degradation product 16 in the lysosome. N-acetylglucosamine-6-sulfatase, lysosomal, encoded by Gns.
- h2o + keratan sulfate i, degradation product 16 -> n-acetyl-d-glucosamine + keratan sulfate i, degradation product 17 in the lysosome. beta-N-acetylhexosaminidase, lysosomal, encoded by (Hexa and (LOC100756663 or LOC100756951 or LOC100766960)) or Hexa or LOC100756663 or LOC100756951 or LOC100766960.
- h2o + keratan sulfate i, degradation product 12 -> proton + sulfate + keratan sulfate i, degradation product 13 in the lysosome. N-acetylglucosamine-6-sulfatase, lysosomal, encoded by Gns.
- h2o + keratan sulfate i, degradation product 13 -> n-acetyl-d-glucosamine + keratan sulfate i, degradation product 14 in the lysosome. beta-N-acetylhexosaminidase, lysosomal, encoded by (Hexa and (LOC100756663 or LOC100756951 or LOC100766960)) or Hexa or LOC100756663 or LOC100756951 or LOC100766960.
- h2o + keratan sulfate i, degradation product 9 -> proton + sulfate + keratan sulfate i, degradation product 10 in the lysosome. N-acetylglucosamine-6-sulfatase, lysosomal, encoded by Gns.
- h2o + keratan sulfate i, degradation product 10 -> n-acetyl-d-glucosamine + keratan sulfate i, degradation product 11 in the lysosome. beta-N-acetylhexosaminidase, lysosomal, encoded by (Hexa and (LOC100756663 or LOC100756951 or LOC100766960)) or Hexa or LOC100756663 or LOC100756951 or LOC100766960.
- h2o + keratan sulfate i, degradation product 6 -> proton + sulfate + keratan sulfate i, degradation product 7 in the lysosome. N-acetylglucosamine-6-sulfatase, lysosomal, encoded by Gns.
- 2 h2o + keratan sulfate i, degradation product 7 -> 2 n-acetyl-d-glucosamine + keratan sulfate i, degradation product 8 in the lysosome. beta-N-acetylhexosaminidase, lysosomal, encoded by (Hexa and (LOC100756663 or LOC100756951 or LOC100766960)) or Hexa or LOC100756663 or LOC100756951 or LOC100766960.
- h2o + keratan sulfate ii (core 2-linked) -> n-acetylneuraminate + keratan sulfate ii (core 2-linked), degradation product 1 in the lysosome. sialidase, lysosomal, encoded by Ctsa and Glb1 and Galns and Neu1.
- h2o + keratan sulfate ii (core 4-linked) -> n-acetylneuraminate + keratan sulfate ii (core 4-linked), degradation product 1 in the lysosome. sialidase, lysosomal, encoded by Ctsa and Glb1 and Galns and Neu1.

Subsystem: KERATAN SULFATE METABOLISM